One subsystem of EMBL GEMs Barnesiella viscericola DSM 18177 C46 DSM 18177, a genome-scale metabolic model of Barnesiella viscericola DSM 18177 C46 DSM 18177: 112 reactions and 9 genes.
The model file names no subsystems; reactions are grouped by the subsystem or pathway that their identifiers have in BiGG, VMH, KEGG or MetaCyc, so a group may be only a fragment of its pathway.

- 2-tetradec-7-enoyl-sn-glycerol 3-phosphate + H2O => Glycerol 3-phosphate + 2 H+ + Tetradecenoate (n-C14:1) in the cytosol. Lysophospholipase L2 (2-acylglycerophosphotidate, n-C14:1) (EC 3.1.1.5), no gene assigned.
- Dodecanoyl-ACP (n-C12:0ACP) + Glycerol 3-phosphate => 1-dodecanoyl-sn-glycerol 3-phosphate + Acyl carrier protein in the cytosol. Glycerol-3-phosphate acyltransferase (C12:0) (EC 2.3.1.15), no gene assigned.
- 1-dodecanoyl-sn-glycerol 3-phosphate + Dodecanoyl-ACP (n-C12:0ACP) => Acyl carrier protein + 1,2-didodecanoyl-sn-glycerol 3-phosphate in the cytosol. 1-tetradecanoyl-sn-glycerol 3-phosphate O-acyltransferase (n-C12:0) (EC 2.3.1.51), encoded by BARVI_RS00825 [WP_025277393_1].
- CTP + H+ + 1,2-didodecanoyl-sn-glycerol 3-phosphate => CDP-1,2-didodecanoylglycerol + Diphosphate in the cytosol. CDP-diacylglycerol synthetase (n-C12:0) (EC 2.7.7.41), encoded by BARVI_RS01485 [WP_025277522_1].
- CDP-1,2-didodecanoylglycerol + Glycerol 3-phosphate => CMP + H+ + Phosphatidylglycerophosphate (didodecanoyl, n-C12:0) in the cytosol. Phosphatidylglycerol synthase (n-C12:0) (EC 2.7.8.5), no gene assigned.
- CDP-1,2-didodecanoylglycerol + L-Serine => CMP + H+ + Phosphatidylserine (didodecanoyl, n-C12:0) in the cytosol. Phosphatidylserine syntase (n-C12:0) (EC 2.7.8.8), encoded by pssA [WP_025278115_1].
- H+ + Phosphatidylserine (didodecanoyl, n-C12:0) => CO2 + Phosphatidylethanolamine (didodecanoyl, n-C12:0) in the cytosol. Phosphatidylserine decarboxylase (n-C12:0) (EC 4.1.1.65), encoded by BARVI_RS04670 [WP_025278114_1].
- Glycerol 3-phosphate + Myristoyl-ACP (n-C14:0ACP) => 1-tetradecanoyl-sn-glycerol 3-phosphate + Acyl carrier protein in the cytosol. Glycerol-3-phosphate acyltransferase (C14:0) (EC 2.3.1.15), no gene assigned.
- 1-tetradecanoyl-sn-glycerol 3-phosphate + Myristoyl-ACP (n-C14:0ACP) => Acyl carrier protein + 1,2-ditetradecanoyl-sn-glycerol 3-phosphate in the cytosol. 1-tetradecanoyl-sn-glycerol 3-phosphate O-acyltransferase (n-C14:0) (EC 2.3.1.51), encoded by BARVI_RS00825 [WP_025277393_1].
- CTP + H+ + 1,2-ditetradecanoyl-sn-glycerol 3-phosphate => CDP-1,2-ditetradecanoylglycerol + Diphosphate in the cytosol. CDP-diacylglycerol synthetase (n-C14:0) (EC 2.7.7.41), encoded by BARVI_RS01485 [WP_025277522_1].
- CDP-1,2-ditetradecanoylglycerol + Glycerol 3-phosphate => CMP + H+ + Phosphatidylglycerophosphate (ditetradecanoyl, n-C14:0) in the cytosol. Phosphatidylglycerol synthase (n-C14:0), no gene assigned.
- CDP-1,2-ditetradecanoylglycerol + L-Serine => CMP + H+ + Phosphatidylserine (ditetradecanoyl, n-C14:0) in the cytosol. Phosphatidylserine syntase (n-C14:0), encoded by pssA [WP_025278115_1].
- H+ + Phosphatidylserine (ditetradecanoyl, n-C14:0) => CO2 + Phosphatidylethanolamine (ditetradecanoyl, n-C14:0) in the cytosol. Phosphatidylserine decarboxylase (n-C14:0), encoded by BARVI_RS04670 [WP_025278114_1].
- Glycerol 3-phosphate + Cis-tetradec-7-enoyl-[acyl-carrier protein] (n-C14:1) => 1-tetradec-7-enoyl-sn-glycerol 3-phosphate + Acyl carrier protein in the cytosol. Glycerol-3-phosphate acyltransferase (C14:1) (EC 2.3.1.15), no gene assigned.
- 1-tetradec-7-enoyl-sn-glycerol 3-phosphate + Cis-tetradec-7-enoyl-[acyl-carrier protein] (n-C14:1) => Acyl carrier protein + 1,2-ditetradec-7-enoyl-sn-glycerol 3-phosphate in the cytosol. 1-tetradec-7-enoyl-sn-glycerol 3-phosphate O-acyltransferase (n-C14:1) (EC 2.3.1.51), encoded by BARVI_RS00825 [WP_025277393_1].
- CTP + H+ + 1,2-ditetradec-7-enoyl-sn-glycerol 3-phosphate => CDP-1,2-ditetradec-7-enoylglycerol + Diphosphate in the cytosol. CDP-diacylglycerol synthetase (n-C14:1) (EC 2.7.7.41), no gene assigned.
- CDP-1,2-ditetradec-7-enoylglycerol + Glycerol 3-phosphate => CMP + H+ + Phosphatidylglycerophosphate (ditetradec-7-enoyl, n-C14:1) in the cytosol. Phosphatidylglycerol synthase (n-C14:1), no gene assigned.
- CDP-1,2-ditetradec-7-enoylglycerol + L-Serine => CMP + H+ + Phosphatidylserine (ditetradec-7-enoyl, n-C14:1) in the cytosol. Phosphatidylserine syntase (n-C14:1), encoded by pssA [WP_025278115_1].
- H+ + Phosphatidylserine (ditetradec-7-enoyl, n-C14:1) => CO2 + Phosphatidylethanolamine (ditetradec-7-enoyl, n-C14:1) in the cytosol. Phosphatidylserine decarboxylase (n-C14:1), encoded by BARVI_RS04670 [WP_025278114_1].
- Glycerol 3-phosphate + Palmitoyl-ACP (n-C16:0ACP) => 1-hexadecanoyl-sn-glycerol 3-phosphate + Acyl carrier protein in the cytosol. Glycerol-3-phosphate acyltransferase (C16:0) (EC 2.3.1.15), no gene assigned.
- 1-hexadecanoyl-sn-glycerol 3-phosphate + Palmitoyl-ACP (n-C16:0ACP) => Acyl carrier protein + 1,2-dihexadecanoyl-sn-glycerol 3-phosphate in the cytosol. 1-hexadecanoyl-sn-glycerol 3-phosphate O-acyltransferase (n-C16:0) (EC 2.3.1.51), encoded by BARVI_RS00825 [WP_025277393_1].
- CTP + H+ + 1,2-dihexadecanoyl-sn-glycerol 3-phosphate => CDP-1,2-dihexadecanoylglycerol + Diphosphate in the cytosol. CDP-diacylglycerol synthetase (n-C16:0) (EC 2.7.7.41), encoded by BARVI_RS01485 [WP_025277522_1].
- CDP-1,2-dihexadecanoylglycerol + Glycerol 3-phosphate => CMP + H+ + Phosphatidylglycerophosphate (dihexadecanoyl, n-C16:0) in the cytosol. Phosphatidylglycerol synthase (n-C16:0) (EC 2.7.8.5), no gene assigned.
- CDP-1,2-dihexadecanoylglycerol + L-Serine => CMP + H+ + Phosphatidylserine (dihexadecanoyl, n-C16:0) in the cytosol. Phosphatidylserine syntase (n-C16:0) (EC 2.7.8.8), encoded by pssA [WP_025278115_1].
- H+ + Phosphatidylserine (dihexadecanoyl, n-C16:0) => CO2 + Phosphatidylethanolamine (dihexadecanoyl, n-C16:0) in the cytosol. Phosphatidylserine decarboxylase (n-C16:0) (EC 4.1.1.65), encoded by BARVI_RS04670 [WP_025278114_1].
- Glycerol 3-phosphate + Cis-hexadec-9-enoyl-[acyl-carrier protein] (n-C16:1) => 1-hexadec-9-enoyl-sn-glycerol 3-phosphate + Acyl carrier protein in the cytosol. Glycerol-3-phosphate acyltransferase (C16:1) (EC 2.3.1.15), no gene assigned.
- 1-hexadec-9-enoyl-sn-glycerol 3-phosphate + Cis-hexadec-9-enoyl-[acyl-carrier protein] (n-C16:1) => Acyl carrier protein + 1,2-dihexadec-9-enoyl-sn-glycerol 3-phosphate in the cytosol. 1-hexadec-7-enoyl-sn-glycerol 3-phosphate O-acyltransferase (n-C16:1) (EC 2.3.1.51), encoded by BARVI_RS00825 [WP_025277393_1].
- CTP + H+ + 1,2-dihexadec-9-enoyl-sn-glycerol 3-phosphate => CDP-1,2-dihexadec-9-enoylglycerol + Diphosphate in the cytosol. CDP-diacylglycerol synthetase (n-C16:1) (EC 2.7.7.41), encoded by BARVI_RS01485 [WP_025277522_1].
- CDP-1,2-dihexadec-9-enoylglycerol + Glycerol 3-phosphate => CMP + H+ + Phosphatidylglycerophosphate (dihexadec-9-enoyl, n-C16:1) in the cytosol. Phosphatidylglycerol synthase (n-C16:1) (EC 2.7.8.5), no gene assigned.
- CDP-1,2-dihexadec-9-enoylglycerol + L-Serine => CMP + H+ + Phosphatidylserine (dihexadec-9-enoyl, n-C16:1) in the cytosol. Phosphatidylserine syntase (n-C16:1) (EC 2.7.8.8), encoded by pssA [WP_025278115_1].
- H+ + Phosphatidylserine (dihexadec-9-enoyl, n-C16:1) => CO2 + Phosphatidylethanolamine (dihexadec-9enoyl, n-C16:1) in the cytosol. Phosphatidylserine decarboxylase (n-C16:1) (EC 4.1.1.65), encoded by BARVI_RS04670 [WP_025278114_1].
- Glycerol 3-phosphate + Octadecanoyl-ACP (n-C18:0ACP) => 1-octadecanoyl-sn-glycerol 3-phosphate + Acyl carrier protein in the cytosol. Glycerol-3-phosphate acyltransferase (C18:0) (EC 2.3.1.15), no gene assigned.
- 1-octadecanoyl-sn-glycerol 3-phosphate + Octadecanoyl-ACP (n-C18:0ACP) => Acyl carrier protein + 1,2-dioctadecanoyl-sn-glycerol 3-phosphate in the cytosol. 1-octadecanoyl-sn-glycerol 3-phosphate O-acyltransferase (n-C18:0) (EC 2.3.1.51), encoded by BARVI_RS00825 [WP_025277393_1].
- CTP + H+ + 1,2-dioctadecanoyl-sn-glycerol 3-phosphate => CDP-1,2-dioctadecanoylglycerol + Diphosphate in the cytosol. CDP-diacylglycerol synthetase (n-C18:0) (EC 2.7.7.41), encoded by BARVI_RS01485 [WP_025277522_1].
- CDP-1,2-dioctadecanoylglycerol + Glycerol 3-phosphate => CMP + H+ + Phosphatidylglycerophosphate (dioctadecanoyl, n-C18:0) in the cytosol. Phosphatidylglycerol synthase (n-C18:0) (EC 2.7.8.5), no gene assigned.
- CDP-1,2-dioctadecanoylglycerol + L-Serine => CMP + H+ + Phosphatidylserine (dioctadecanoyl, n-C18:0) in the cytosol. Phosphatidylserine syntase (n-C18:0) (EC 2.7.8.8), encoded by pssA [WP_025278115_1].
- H+ + Phosphatidylserine (dioctadecanoyl, n-C18:0) => CO2 + Phosphatidylethanolamine (dioctadecanoyl, n-C18:0) in the cytosol. Phosphatidylserine decarboxylase (n-C18:0) (EC 4.1.1.65), encoded by BARVI_RS04670 [WP_025278114_1].
- Glycerol 3-phosphate + Cis-octadec-11-enoyl-[acyl-carrier protein] (n-C18:1) => 1-octadec-11-enoyl-sn-glycerol 3-phosphate + Acyl carrier protein in the cytosol. Glycerol-3-phosphate acyltransferase (C18:1) (EC 2.3.1.15), no gene assigned.
- 1-octadec-11-enoyl-sn-glycerol 3-phosphate + Cis-octadec-11-enoyl-[acyl-carrier protein] (n-C18:1) => Acyl carrier protein + 1,2-dioctadec-11-enoyl-sn-glycerol 3-phosphate in the cytosol. 1-octadec-7-enoyl-sn-glycerol 3-phosphate O-acyltransferase (n-C18:1) (EC 2.3.1.51), encoded by BARVI_RS00825 [WP_025277393_1].
- CTP + H+ + 1,2-dioctadec-11-enoyl-sn-glycerol 3-phosphate => CDP-1,2-dioctadec-11-enoylglycerol + Diphosphate in the cytosol. CDP-diacylglycerol synthetase (n-C18:1) (EC 2.7.7.41), encoded by BARVI_RS01485 [WP_025277522_1].
- CDP-1,2-dioctadec-11-enoylglycerol + Glycerol 3-phosphate => CMP + H+ + Phosphatidylglycerophosphate (dioctadec-11-enoyl, n-C18:1) in the cytosol. Phosphatidylglycerol synthase (n-C18:1) (EC 2.7.8.5), no gene assigned.
- CDP-1,2-dioctadec-11-enoylglycerol + L-Serine => CMP + H+ + Phosphatidylserine (dioctadec-11-enoyl, n-C18:1) in the cytosol. Phosphatidylserine syntase (n-C18:1) (EC 2.7.8.8), encoded by pssA [WP_025278115_1].
- H+ + Phosphatidylserine (dioctadec-11-enoyl, n-C18:1) => CO2 + Phosphatidylethanolamine (dioctadec-11-enoyl, n-C18:1) in the cytosol. Phosphatidylserine decarboxylase (n-C18:1) (EC 4.1.1.65), encoded by BARVI_RS04670 [WP_025278114_1].
- Glycerol 3-phosphate + NAD+ <=> Dihydroxyacetone phosphate + H+ + NADH in the cytosol. Glycerol-3-phosphate dehydrogenase (NAD) (EC 1.1.1.94), encoded by BARVI_RS05390 [WP_025278256_1].
- 2-Acyl-sn-glycero-3-phosphoethanolamine (n-C14:1) + ATP + Tetradecenoate (n-C14:1) => AMP + Phosphatidylethanolamine (ditetradec-7-enoyl, n-C14:1) + Diphosphate in the cytosol. 2-acyl-glycerophospho-ethanolamine acyltransferase (n-C14:1), encoded by BARVI_RS01595 [WP_025277542_1].
- 2-Acyl-sn-glycero-3-phosphoglycerol (n-C14:1) + ATP + Tetradecenoate (n-C14:1) => AMP + Phosphatidylglycerol (ditetradec-7-enoyl, n-C14:1) + Diphosphate in the cytosol. 2-acyl-glycerophospho-glycerol acyltransferase (n-C14:1), encoded by BARVI_RS01595 [WP_025277542_1].
- 2-Acyl-sn-glycero-3-phosphoethanolamine (n-C14:1) + H2O => Sn-Glycero-3-phosphoethanolamine + H+ + Tetradecenoate (n-C14:1) in the cytosol. Lysophospholipase L2 (2-acylglycerophosphoethanolamine, n-C14:1), no gene assigned.
- Sn-Glycero-3-phosphoethanolamine + H2O => Ethanolamine + Glycerol 3-phosphate + H+ in the cytosol. Glycerophosphodiester phosphodiesterase (Glycerophosphoethanolamine) (EC 3.1.4.46), encoded by BARVI_RS09890 [WP_025279093_1] or BARVI_RS13015 [WP_084547032_1].
- 2-Acyl-sn-glycero-3-phosphoethanolamine (n-C16:1) + H2O => Sn-Glycero-3-phosphoethanolamine + H+ + Hexadecenoate (n-C16:1) in the cytosol. Lysophospholipase L2 (2-acylglycerophosphoethanolamine, n-C16:1), no gene assigned.
- 2-Acyl-sn-glycero-3-phosphoethanolamine (n-C16:1) + ATP + Hexadecenoate (n-C16:1) => AMP + Phosphatidylethanolamine (dihexadec-9enoyl, n-C16:1) + Diphosphate in the cytosol. 2-acyl-glycerophospho-ethanolamine acyltransferase (n-C16:1), encoded by BARVI_RS01595 [WP_025277542_1].
- 2-Acyl-sn-glycero-3-phosphoglycerol (n-C16:1) + ATP + Hexadecenoate (n-C16:1) => AMP + Phosphatidylglycerol (dihexadec-9-enoyl, n-C16:1) + Diphosphate in the cytosol. 2-acyl-glycerophospho-glycerol acyltransferase (n-C16:1), encoded by BARVI_RS01595 [WP_025277542_1].
- 2-Acyl-sn-glycero-3-phosphoglycerol (n-C12:0) + H2O => Dodecanoate (n-C12:0) + Glycerophosphoglycerol + H+ in the cytosol. Lysophospholipase L2 (2-acylglycerophosphoglycerol, n-C12:0), no gene assigned.
- 2-Acyl-sn-glycero-3-phosphoethanolamine (n-C12:0) + ATP + Dodecanoate (n-C12:0) => AMP + Phosphatidylethanolamine (didodecanoyl, n-C12:0) + Diphosphate in the cytosol. 2-acyl-glycerophospho-ethanolamine acyltransferase (n-C12:0), encoded by BARVI_RS01595 [WP_025277542_1].
- 2-Acyl-sn-glycero-3-phosphoglycerol (n-C12:0) + ATP + Dodecanoate (n-C12:0) => AMP + Phosphatidylglycerol (didodecanoyl, n-C12:0) + Diphosphate in the cytosol. 2-acyl-glycerophospho-glycerol acyltransferase (n-C12:0), encoded by BARVI_RS01595 [WP_025277542_1].
- Glycerophosphoglycerol + H2O => Glycerol + Glycerol 3-phosphate + H+ in the cytosol. Glycerophosphodiester phosphodiesterase (Glycerophosphoglycerol) (EC 3.1.4.46), encoded by BARVI_RS09890 [WP_025279093_1] or BARVI_RS13015 [WP_084547032_1].
- 2-Acyl-sn-glycero-3-phosphoglycerol (n-C14:0) + H2O => Glycerophosphoglycerol + H+ + Tetradecanoate (n-C14:0) in the cytosol. Lysophospholipase L2 (2-acylglycerophosphoglycerol, n-C14:0), no gene assigned.
- 2-Acyl-sn-glycero-3-phosphoethanolamine (n-C14:0) + ATP + Tetradecanoate (n-C14:0) => AMP + Phosphatidylethanolamine (ditetradecanoyl, n-C14:0) + Diphosphate in the cytosol. 2-acyl-glycerophospho-ethanolamine acyltransferase (n-C14:0), encoded by BARVI_RS01595 [WP_025277542_1].
- 2-Acyl-sn-glycero-3-phosphoglycerol (n-C14:0) + ATP + Tetradecanoate (n-C14:0) => AMP + Phosphatidylglycerol (ditetradecanoyl, n-C14:0) + Diphosphate in the cytosol. 2-acyl-glycerophospho-glycerol acyltransferase (n-C14:0), encoded by BARVI_RS01595 [WP_025277542_1].
- 2-Acyl-sn-glycero-3-phosphoglycerol (n-C14:1) + H2O => Glycerophosphoglycerol + H+ + Tetradecenoate (n-C14:1) in the cytosol. Lysophospholipase L2 (2-acylglycerophosphoglycerol, n-C14:1), no gene assigned.
- 2-Acyl-sn-glycero-3-phosphoglycerol (n-C16:0) + H2O => Glycerophosphoglycerol + H+ + Hexadecanoate (n-C16:0) in the cytosol. Lysophospholipase L2 (2-acylglycerophosphoglycerol, n-C16:0), no gene assigned.
- 2-Acyl-sn-glycero-3-phosphoethanolamine (n-C16:0) + ATP + Hexadecanoate (n-C16:0) => AMP + Phosphatidylethanolamine (dihexadecanoyl, n-C16:0) + Diphosphate in the cytosol. 2-acyl-glycerophospho-ethanolamine acyltransferase (n-C16:0) (EC 2.3.1.40), encoded by BARVI_RS01595 [WP_025277542_1].
- 2-Acyl-sn-glycero-3-phosphoglycerol (n-C16:0) + ATP + Hexadecanoate (n-C16:0) => AMP + Phosphatidylglycerol (dihexadecanoyl, n-C16:0) + Diphosphate in the cytosol. 2-acyl-glycerophospho-glycerol acyltransferase (n-C16:0), encoded by BARVI_RS01595 [WP_025277542_1].
- 2-Acyl-sn-glycero-3-phosphoglycerol (n-C16:1) + H2O => Glycerophosphoglycerol + H+ + Hexadecenoate (n-C16:1) in the cytosol. Lysophospholipase L2 (2-acylglycerophosphoglycerol, n-C16:1), no gene assigned.
- 2-Acyl-sn-glycero-3-phosphoglycerol (n-C18:0) + H2O => Glycerophosphoglycerol + H+ + Octadecanoate (n-C18:0) in the cytosol. Lysophospholipase L2 (2-acylglycerophosphoglycerol, n-C18:0), no gene assigned.
- 2-Acyl-sn-glycero-3-phosphoethanolamine (n-C18:0) + ATP + Octadecanoate (n-C18:0) => AMP + Phosphatidylethanolamine (dioctadecanoyl, n-C18:0) + Diphosphate in the cytosol. 2-acyl-glycerophospho-ethanolamine acyltransferase (n-C18:0) (EC 2.3.1.40), encoded by BARVI_RS01595 [WP_025277542_1].
- 2-Acyl-sn-glycero-3-phosphoglycerol (n-C18:0) + ATP + Octadecanoate (n-C18:0) => AMP + Phosphatidylglycerol (dioctadecanoyl, n-C18:0) + Diphosphate in the cytosol. 2-acyl-glycerophospho-glycerol acyltransferase (n-C18:0), encoded by BARVI_RS01595 [WP_025277542_1].
- 2-Acyl-sn-glycero-3-phosphoglycerol (n-C18:1) + H2O => Glycerophosphoglycerol + H+ + Octadecenoate (n-C18:1) in the cytosol. Lysophospholipase L2 (2-acylglycerophosphoglycerol, n-C18:1), no gene assigned.
- 2-Acyl-sn-glycero-3-phosphoethanolamine (n-C18:1) + ATP + Octadecenoate (n-C18:1) => AMP + Phosphatidylethanolamine (dioctadec-11-enoyl, n-C18:1) + Diphosphate in the cytosol. 2-acyl-glycerophospho-ethanolamine acyltransferase (n-C18:1), encoded by BARVI_RS01595 [WP_025277542_1].
- 2-Acyl-sn-glycero-3-phosphoglycerol (n-C18:1) + ATP + Octadecenoate (n-C18:1) => AMP + Phosphatidylglycerol (dioctadec-11-enoyl, n-C18:1) + Diphosphate in the cytosol. 2-acyl-glycerophospho-glycerol acyltransferase (n-C18:1), encoded by BARVI_RS01595 [WP_025277542_1].
- H2O + Phosphatidylglycerophosphate (didodecanoyl, n-C12:0) => Phosphatidylglycerol (didodecanoyl, n-C12:0) + Phosphate in the periplasm. Phosphatidylglycerol phosphate phosphatase (periplasm, n-C14:0) (EC 3.1.3.27), no gene assigned.
- H2O + Phosphatidylglycerol (didodecanoyl, n-C12:0) => 2-Acyl-sn-glycero-3-phosphoglycerol (n-C12:0) + Dodecanoate (n-C12:0) + H+ in the periplasm. Phospholipase A1 (phosphatidylglycerol, n-C12:0) (periplasm), encoded by BARVI_RS07690 [WP_025278677_1].
- H2O + Phosphatidylglycerophosphate (ditetradecanoyl, n-C14:0) => Phosphatidylglycerol (ditetradecanoyl, n-C14:0) + Phosphate in the periplasm. Phosphatidylglycerol phosphate phosphatase (periplasm, n-C14:0), no gene assigned.
- H2O + Phosphatidylglycerol (ditetradecanoyl, n-C14:0) => 2-Acyl-sn-glycero-3-phosphoglycerol (n-C14:0) + H+ + Tetradecanoate (n-C14:0) in the periplasm. Phospholipase A1 (phosphatidylglycerol, n-C14:0) (periplasm), encoded by BARVI_RS07690 [WP_025278677_1].
- H2O + Phosphatidylglycerophosphate (ditetradec-7-enoyl, n-C14:1) => Phosphatidylglycerol (ditetradec-7-enoyl, n-C14:1) + Phosphate in the periplasm. Phosphatidylglycerol phosphate phosphatase (periplasm, n-C14:1), no gene assigned.
- H2O + Phosphatidylglycerol (ditetradec-7-enoyl, n-C14:1) => 2-Acyl-sn-glycero-3-phosphoglycerol (n-C14:1) + H+ + Tetradecenoate (n-C14:1) in the periplasm. Phospholipase A1 (phosphatidylglycerol, n-C14:1) (periplasm), encoded by BARVI_RS07690 [WP_025278677_1].
- H2O + Phosphatidylglycerophosphate (dihexadecanoyl, n-C16:0) => Phosphatidylglycerol (dihexadecanoyl, n-C16:0) + Phosphate in the periplasm. Phosphatidylglycerol phosphate phosphatase (periplasm, n-C16:0) (EC 3.1.3.27), no gene assigned.
- H2O + Phosphatidylglycerol (dihexadecanoyl, n-C16:0) => 2-Acyl-sn-glycero-3-phosphoglycerol (n-C16:0) + H+ + Hexadecanoate (n-C16:0) in the periplasm. Phospholipase A1 (phosphatidylglycerol, n-C16:0) (periplasm), encoded by BARVI_RS07690 [WP_025278677_1].
- H2O + Phosphatidylglycerophosphate (dihexadec-9-enoyl, n-C16:1) => Phosphatidylglycerol (dihexadec-9-enoyl, n-C16:1) + Phosphate in the periplasm. Phosphatidylglycerol phosphate phosphatase (periplasm, n-C16:1) (EC 3.1.3.27), no gene assigned.
- H2O + Phosphatidylglycerol (dihexadec-9-enoyl, n-C16:1) => 2-Acyl-sn-glycero-3-phosphoglycerol (n-C16:1) + H+ + Hexadecenoate (n-C16:1) in the periplasm. Phospholipase A1 (phosphatidylglycerol, n-C16:1) (periplasm), encoded by BARVI_RS07690 [WP_025278677_1].
- H2O + Phosphatidylglycerophosphate (dioctadecanoyl, n-C18:0) => Phosphatidylglycerol (dioctadecanoyl, n-C18:0) + Phosphate in the periplasm. Phosphatidylglycerol phosphate phosphatase (periplasm, n-C18:0) (EC 3.1.3.27), no gene assigned.
- H2O + Phosphatidylglycerol (dioctadecanoyl, n-C18:0) => 2-Acyl-sn-glycero-3-phosphoglycerol (n-C18:0) + H+ + Octadecanoate (n-C18:0) in the periplasm. Phospholipase A1 (phosphatidylglycerol, n-C18:0) (periplasm), encoded by BARVI_RS07690 [WP_025278677_1].
- H2O + Phosphatidylglycerophosphate (dioctadec-11-enoyl, n-C18:1) => Phosphatidylglycerol (dioctadec-11-enoyl, n-C18:1) + Phosphate in the periplasm. Phosphatidylglycerol phosphate phosphatase (periplasm, n-C18:1) (EC 3.1.3.27), no gene assigned.
- H2O + Phosphatidylglycerol (dioctadec-11-enoyl, n-C18:1) => 2-Acyl-sn-glycero-3-phosphoglycerol (n-C18:1) + H+ + Octadecenoate (n-C18:1) in the periplasm. Phospholipase A1 (phosphatidylglycerol, n-C18:1) (periplasm), encoded by BARVI_RS07690 [WP_025278677_1].
- H2O + 1,2-ditetradec-7-enoyl-sn-glycerol 3-phosphate => 2-tetradec-7-enoyl-sn-glycerol 3-phosphate + Tetradecenoate (n-C14:1) in the periplasm. Phospholipase A1 (phosphatidate, n-C14:1) (periplasm) (EC 3.1.1.32), encoded by BARVI_RS07690 [WP_025278677_1].
- H2O + Phosphatidylethanolamine (didodecanoyl, n-C12:0) => 2-Acyl-sn-glycero-3-phosphoethanolamine (n-C12:0) + Dodecanoate (n-C12:0) + H+ in the periplasm. Phospholipase A1 (phosphatidylethanolamine, n-C12:0) (periplasm), encoded by BARVI_RS07690 [WP_025278677_1].
- H2O + Phosphatidylethanolamine (ditetradecanoyl, n-C14:0) => 2-Acyl-sn-glycero-3-phosphoethanolamine (n-C14:0) + H+ + Tetradecanoate (n-C14:0) in the periplasm. Phospholipase A1 (phosphatidylethanolamine, n-C14:0) (periplasm), encoded by BARVI_RS07690 [WP_025278677_1].
- H2O + Phosphatidylethanolamine (ditetradec-7-enoyl, n-C14:1) => 2-Acyl-sn-glycero-3-phosphoethanolamine (n-C14:1) + H+ + Tetradecenoate (n-C14:1) in the periplasm. Phospholipase A1 (phosphatidylethanolamine, n-C14:1) (periplasm), encoded by BARVI_RS07690 [WP_025278677_1].
- H2O + Phosphatidylethanolamine (dihexadecanoyl, n-C16:0) => 2-Acyl-sn-glycero-3-phosphoethanolamine (n-C16:0) + H+ + Hexadecanoate (n-C16:0) in the periplasm. Phospholipase A1 (phosphatidylethanolamine, n-C16:0) (periplasm) (EC 3.1.1.32), encoded by BARVI_RS07690 [WP_025278677_1].
- H2O + Phosphatidylethanolamine (dihexadec-9enoyl, n-C16:1) => 2-Acyl-sn-glycero-3-phosphoethanolamine (n-C16:1) + H+ + Hexadecenoate (n-C16:1) in the periplasm. Phospholipase A1 (phosphatidylethanolamine, n-C16:1) (periplasm), encoded by BARVI_RS07690 [WP_025278677_1].
- H2O + Phosphatidylethanolamine (dioctadec-11-enoyl, n-C18:1) => 2-Acyl-sn-glycero-3-phosphoethanolamine (n-C18:1) + H+ + Octadecenoate (n-C18:1) in the periplasm. Phospholipase A1 (phosphatidylethanolamine, n-C18:1) (periplasm), encoded by BARVI_RS07690 [WP_025278677_1].
- H2O + 1,2-didodecanoyl-sn-glycerol 3-phosphate => 1-dodecanoyl-sn-glycerol 3-phosphate + Dodecanoate (n-C12:0) + H+ in the periplasm. Phospholipase A2 (phosphatidate, n-C12:0) (periplasm) (EC 3.1.1.4), encoded by BARVI_RS07690 [WP_025278677_1].
- 1-dodecanoyl-sn-glycerol 3-phosphate + H2O => Dodecanoate (n-C12:0) + Glycerol 3-phosphate + H+ in the periplasm. Lysophospholipase L1 (2-acylglycerophosphotidate, n-C12:0) (periplasm) (EC 3.1.1.5), no gene assigned.
- H2O + 1,2-ditetradecanoyl-sn-glycerol 3-phosphate => 1-tetradecanoyl-sn-glycerol 3-phosphate + H+ + Tetradecanoate (n-C14:0) in the periplasm. Phospholipase A2 (phosphatidate, n-C14:0) (periplasm) (EC 3.1.1.4), encoded by BARVI_RS07690 [WP_025278677_1].
- 1-tetradecanoyl-sn-glycerol 3-phosphate + H2O => Glycerol 3-phosphate + H+ + Tetradecanoate (n-C14:0) in the periplasm. Lysophospholipase L1 (2-acylglycerophosphotidate, n-C14:0) (periplasm) (EC 3.1.1.5), no gene assigned.
- H2O + 1,2-dihexadecanoyl-sn-glycerol 3-phosphate => 1-hexadecanoyl-sn-glycerol 3-phosphate + H+ + Hexadecanoate (n-C16:0) in the periplasm. Phospholipase A2 (phosphatidate, n-C16:0) (periplasm) (EC 3.1.1.4), encoded by BARVI_RS07690 [WP_025278677_1].
- 1-hexadecanoyl-sn-glycerol 3-phosphate + H2O => Glycerol 3-phosphate + H+ + Hexadecanoate (n-C16:0) in the periplasm. Lysophospholipase L1 (2-acylglycerophosphotidate, n-C16:0) (periplasm) (EC 3.1.1.5), no gene assigned.
- H2O + 1,2-dihexadec-9-enoyl-sn-glycerol 3-phosphate => 1-hexadec-9-enoyl-sn-glycerol 3-phosphate + H+ + Hexadecenoate (n-C16:1) in the periplasm. Phospholipase A2 (phosphatidate, n-C16:1) (periplasm), encoded by BARVI_RS07690 [WP_025278677_1].
- 1-hexadec-9-enoyl-sn-glycerol 3-phosphate + H2O => Glycerol 3-phosphate + H+ + Hexadecenoate (n-C16:1) in the periplasm. Lysophospholipase L1 (2-acylglycerophosphotidate, n-C16:1) (periplasm), no gene assigned.
- H2O + 1,2-dioctadecanoyl-sn-glycerol 3-phosphate => 1-octadecanoyl-sn-glycerol 3-phosphate + H+ + Octadecanoate (n-C18:0) in the periplasm. Phospholipase A2 (phosphatidate, n-C18:0) (periplasm) (EC 3.1.1.4), encoded by BARVI_RS07690 [WP_025278677_1].
- 1-octadecanoyl-sn-glycerol 3-phosphate + H2O => Glycerol 3-phosphate + H+ + Octadecanoate (n-C18:0) in the periplasm. Lysophospholipase L1 (2-acylglycerophosphotidate, n-C18:0) (periplasm) (EC 3.1.1.5), no gene assigned.
- H2O + 1,2-dioctadec-11-enoyl-sn-glycerol 3-phosphate => 1-octadec-11-enoyl-sn-glycerol 3-phosphate + H+ + Octadecenoate (n-C18:1) in the periplasm. Phospholipase A2 (phosphatidate, n-C18:1) (periplasm), encoded by BARVI_RS07690 [WP_025278677_1].
- 1-octadec-11-enoyl-sn-glycerol 3-phosphate + H2O => Glycerol 3-phosphate + H+ + Octadecenoate (n-C18:1) in the periplasm. Lysophospholipase L1 (2-acylglycerophosphotidate, n-C18:1) (periplasm), no gene assigned.
- H2O + Phosphatidylethanolamine (didodecanoyl, n-C12:0) => 1-Acyl-sn-glycero-3-phosphoethanolamine (n-C12:0) + Dodecanoate (n-C12:0) + H+ in the periplasm. Phospholipase A2 (phosphatidylethanolamine, n-C12:0) (periplasm), encoded by BARVI_RS07690 [WP_025278677_1].
- 1-Acyl-sn-glycero-3-phosphoethanolamine (n-C12:0) + H2O => Dodecanoate (n-C12:0) + Sn-Glycero-3-phosphoethanolamine + H+ in the periplasm. Lysophospholipase L1 (2-acylglycerophosphoethanolamine, n-C12:0) (periplasm), no gene assigned.
- H2O + Phosphatidylethanolamine (ditetradecanoyl, n-C14:0) => 1-Acyl-sn-glycero-3-phosphoethanolamine (n-C14:0) + H+ + Tetradecanoate (n-C14:0) in the periplasm. Phospholipase A2 (phosphatidylethanolamine, n-C14:0) (periplasm), encoded by BARVI_RS07690 [WP_025278677_1].
- 1-Acyl-sn-glycero-3-phosphoethanolamine (n-C14:0) + H2O => Sn-Glycero-3-phosphoethanolamine + H+ + Tetradecanoate (n-C14:0) in the periplasm. Lysophospholipase L1 (2-acylglycerophosphoethanolamine, n-C14:0) (periplasm), no gene assigned.
- H2O + Phosphatidylethanolamine (dihexadecanoyl, n-C16:0) => 1-Acyl-sn-glycero-3-phosphoethanolamine (n-C16:0) + H+ + Hexadecanoate (n-C16:0) in the periplasm. Phospholipase A2 (phosphatidylethanolamine, n-C16:0) (periplasm), encoded by BARVI_RS07690 [WP_025278677_1].
- 1-Acyl-sn-glycero-3-phosphoethanolamine (n-C16:0) + H2O => Sn-Glycero-3-phosphoethanolamine + H+ + Hexadecanoate (n-C16:0) in the periplasm. Lysophospholipase L1 (2-acylglycerophosphoethanolamine, n-C16:0) (periplasm), no gene assigned.
- H2O + Phosphatidylethanolamine (dioctadecanoyl, n-C18:0) => 1-Acyl-sn-glycero-3-phosphoethanolamine (n-C18:0) + H+ + Octadecanoate (n-C18:0) in the periplasm. Phospholipase A2 (phosphatidylethanolamine, n-C18:0) (periplasm), encoded by BARVI_RS07690 [WP_025278677_1].
- 1-Acyl-sn-glycero-3-phosphoethanolamine (n-C18:0) + H2O => Sn-Glycero-3-phosphoethanolamine + H+ + Octadecanoate (n-C18:0) in the periplasm. Lysophospholipase L1 (2-acylglycerophosphoethanolamine, n-C18:0) (periplasm), no gene assigned.
- H2O + Phosphatidylethanolamine (dioctadec-11-enoyl, n-C18:1) => 1-Acyl-sn-glycero-3-phosphoethanolamine (n-C18:1) + H+ + Octadecenoate (n-C18:1) in the periplasm. Phospholipase A2 (phosphatidylethanolamine, n-C18:1) (periplasm), encoded by BARVI_RS07690 [WP_025278677_1].
- 1-Acyl-sn-glycero-3-phosphoethanolamine (n-C18:1) + H2O => Sn-Glycero-3-phosphoethanolamine + H+ + Octadecenoate (n-C18:1) in the periplasm. Lysophospholipase L1 (2-acylglycerophosphoethanolamine, n-C18:1) (periplasm), no gene assigned.

Genes: BARVI_RS01595, BARVI_RS00825, BARVI_RS01485, BARVI_RS05390, BARVI_RS09890, BARVI_RS13015, BARVI_RS07690, BARVI_RS04670, pssA

Subsystem: Glycerophospholipid metabolism